# Biosynthesis of amino acids - Marinobacter similis
KEGG pathway msx01230
Organism: Marinobacter similis (Prokaryotes > Bacteria > other Gammaproteobacteria > Marinobacter)
Derived from the reference map by orthology, which does not show that the pathway is active here.
Class: Pathway map

This map presents a modular architecture of the biosynthesis pathways of twenty amino acids, which may be viewed as consisting of the core part and its extensions. The core part is the KEGG module for conversion of three-carbon compounds from glyceraldehyde-3P to pyruvate, together with the pathways around serine and glycine. This KEGG module is the most conserved one in the KEGG MODULE database and is found in almost all the completely sequenced genomes. The extensions are the pathways containing the reaction modules RM001, RM033, RM032, and RM002 for biosynthesis of branched-chain amino acids (left) and basic amino acids (bottom), and the pathways for biosynthesis of histidine and aromatic amino acids (top right). It is interesting to note that the so-called essential amino acids that cannot be synthesized in human and other organisms generally appear in these extensions. Furthermore, the bottom extension of basic amino acids appears to be most divergent containing multiple pathways for lysine biosynthesis and multiple gene sets for arginine biosynthesis.

Serine biosynthesis, glycerate-3P => serine (module M00020, complete in this genome):
1) 3-Phospho-D-glycerate <=> 3-Phosphonooxypyruvate. 3-Phospho-D-glycerate + NAD+ <=> 3-Phosphonooxypyruvate + NADH + H+ (R01513, EC 1.1.1.95). Catalysed by D-3-phosphoglycerate dehydrogenase / 2-oxoglutarate reductase: AU14_06460.
2) 3-Phosphonooxypyruvate <=> O-Phospho-L-serine. O-Phospho-L-serine + 2-Oxoglutarate <=> 3-Phosphonooxypyruvate + L-Glutamate (R04173, EC 2.6.1.52). Catalysed by phosphoserine aminotransferase: AU14_03610.
3) O-Phospho-L-serine => L-Serine. O-Phospho-L-serine + H2O <=> L-Serine + Orthophosphate (R00582, EC 3.1.3.3). Catalysed by phosphoserine phosphatase: AU14_06640; phosphoserine / homoserine phosphotransferase: thrH (AU14_01335).

Cysteine biosynthesis, serine => cysteine (module M00021, complete in this genome):
1) L-Serine => O-Acetyl-L-serine. L-Serine + Acetyl-CoA <=> O-Acetyl-L-serine + CoA (R00586, EC 2.3.1.30). Catalysed by serine O-acetyltransferase: AU14_03135.
2) O-Acetyl-L-serine + Hydrogen sulfide => L-Cysteine. O-Acetyl-L-serine + Hydrogen sulfide <=> L-Cysteine + Acetate (R00897, EC 2.5.1.47). Catalysed by cysteine synthase: AU14_07700.

Lysine biosynthesis, succinyl-DAP pathway, aspartate => lysine (module M00016, partly present):
1) L-Aspartate => 4-Phospho-L-aspartate. ATP + L-Aspartate <=> ADP + 4-Phospho-L-aspartate (R00480, EC 2.7.2.4). Catalysed by aspartate kinase: AU14_07425, AU14_16935.
2) 4-Phospho-L-aspartate => L-Aspartate 4-semialdehyde. L-Aspartate 4-semialdehyde + Orthophosphate + NADP+ <=> 4-Phospho-L-aspartate + NADPH + H+ (R02291, EC 1.2.1.11). Catalysed by aspartate-semialdehyde dehydrogenase: AU14_01435.
3) L-Aspartate 4-semialdehyde => (2S,4S)-4-Hydroxy-2,3,4,5-tetrahydrodipicolinate. L-Aspartate 4-semialdehyde + Pyruvate <=> (2S,4S)-4-Hydroxy-2,3,4,5-tetrahydrodipicolinate + H2O (R10147, EC 4.3.3.7). Catalysed by 4-hydroxy-tetrahydrodipicolinate synthase: AU14_00800.
4) (2S,4S)-4-Hydroxy-2,3,4,5-tetrahydrodipicolinate => 2,3,4,5-Tetrahydrodipicolinate. 2,3,4,5-Tetrahydrodipicolinate + NAD+ + H2O <=> (2S,4S)-4-Hydroxy-2,3,4,5-tetrahydrodipicolinate + NADH + H+ (R04198, EC 1.17.1.8). Catalysed by 4-hydroxy-tetrahydrodipicolinate reductase: AU14_04165. Alternatively: 2,3,4,5-Tetrahydrodipicolinate + NADP+ + H2O <=> (2S,4S)-4-Hydroxy-2,3,4,5-tetrahydrodipicolinate + NADPH + H+ (R04199, EC 1.17.1.8). Catalysed by 4-hydroxy-tetrahydrodipicolinate reductase: AU14_04165.
5) 2,3,4,5-Tetrahydrodipicolinate => N-Succinyl-2-L-amino-6-oxoheptanedioate. Succinyl-CoA + 2,3,4,5-Tetrahydrodipicolinate + H2O <=> CoA + N-Succinyl-2-L-amino-6-oxoheptanedioate (R04365, EC 2.3.1.117). Catalysed by 2,3,4,5-tetrahydropyridine-2,6-dicarboxylate N-succinyltransferase: AU14_16715.
6) N-Succinyl-2-L-amino-6-oxoheptanedioate => N-Succinyl-LL-2,6-diaminoheptanedioate. N-Succinyl-LL-2,6-diaminoheptanedioate + 2-Oxoglutarate <=> N-Succinyl-2-L-amino-6-oxoheptanedioate + L-Glutamate (R04475, EC 2.6.1.17). Catalysed by N-succinyldiaminopimelate aminotransferase: AU14_16725.
7) N-Succinyl-LL-2,6-diaminoheptanedioate => LL-2,6-Diaminoheptanedioate. N-Succinyl-LL-2,6-diaminoheptanedioate + H2O <=> Succinate + LL-2,6-Diaminoheptanedioate (R02734, EC 3.5.1.18). Catalysed by succinyl-diaminopimelate desuccinylase: AU14_16710.
8) LL-2,6-Diaminoheptanedioate => meso-2,6-Diaminoheptanedioate. Reaction R02735. No gene is listed for this step.
9) meso-2,6-Diaminoheptanedioate => L-Lysine. Reaction R00451. No gene is listed for this step.

Histidine biosynthesis, PRPP => histidine (module M00026, partly present):
1) 5-Phospho-alpha-D-ribose 1-diphosphate => 1-(5-Phospho-D-ribosyl)-ATP. 1-(5-Phospho-D-ribosyl)-ATP + Diphosphate <=> ATP + 5-Phospho-alpha-D-ribose 1-diphosphate (R01071, EC 2.4.2.17). Catalysed by ATP phosphoribosyltransferase: hisG (AU14_12390).
2) 1-(5-Phospho-D-ribosyl)-ATP => Phosphoribosyl-AMP. 1-(5-Phospho-D-ribosyl)-ATP + H2O <=> Phosphoribosyl-AMP + Diphosphate (R04035, EC 3.6.1.31). Catalysed by phosphoribosyl-ATP pyrophosphohydrolase: AU14_18740.
3) Phosphoribosyl-AMP => 5-(5-Phospho-D-ribosylaminoformimino)-1-(5-phosphoribosyl)-imidazole-4-carboxamide. Phosphoribosyl-AMP + H2O <=> 5-(5-Phospho-D-ribosylaminoformimino)-1-(5-phosphoribosyl)-imidazole-4-carboxamide (R04037, EC 3.5.4.19). Catalysed by phosphoribosyl-AMP cyclohydrolase: hisI (AU14_18745).
4) 5-(5-Phospho-D-ribosylaminoformimino)-1-(5-phosphoribosyl)-imidazole-4-carboxamide => N-(5'-Phospho-D-1'-ribulosylformimino)-5-amino-1-(5''-phospho-D-ribosyl)-4-imidazolecarboxamide. Reaction R04640. No gene is listed for this step.
5) N-(5'-Phospho-D-1'-ribulosylformimino)-5-amino-1-(5''-phospho-D-ribosyl)-4-imidazolecarboxamide => D-erythro-1-(Imidazol-4-yl)glycerol 3-phosphate. N-(5'-Phospho-D-1'-ribulosylformimino)-5-amino-1-(5''-phospho-D-ribosyl)-4-imidazolecarboxamide + L-Glutamine <=> D-erythro-1-(Imidazol-4-yl)glycerol 3-phosphate + 1-(5'-Phosphoribosyl)-5-amino-4-imidazolecarboxamide + L-Glutamate (R04558, EC 4.3.2.10). Catalysed by imidazole glycerol-phosphate synthase subunit HisF: AU14_04565; imidazole glycerol-phosphate synthase subunit HisH: hisH (AU14_04555).
6) D-erythro-1-(Imidazol-4-yl)glycerol 3-phosphate => 3-(Imidazol-4-yl)-2-oxopropyl phosphate. Reaction R03457. No gene is listed for this step.
7) 3-(Imidazol-4-yl)-2-oxopropyl phosphate => L-Histidinol phosphate. L-Histidinol phosphate + 2-Oxoglutarate <=> 3-(Imidazol-4-yl)-2-oxopropyl phosphate + L-Glutamate (R03243, EC 2.6.1.9). Catalysed by histidinol-phosphate aminotransferase: AU14_12400.
8) L-Histidinol phosphate => L-Histidinol. Reaction R03013. No gene is listed for this step.
9) L-Histidinol => L-Histidinal. L-Histidinol + NAD+ <=> L-Histidinal + NADH + H+ (R03012, EC 1.1.1.23). Catalysed by histidinol dehydrogenase: AU14_12395.
10) L-Histidinal => L-Histidine. L-Histidinal + H2O + NAD+ <=> L-Histidine + NADH + H+ (R01163, EC 1.1.1.23). Catalysed by histidinol dehydrogenase: AU14_12395.

Ornithine biosynthesis, glutamate => ornithine (module M00028, partly present):
1) L-Glutamate => N-Acetyl-L-glutamate. Acetyl-CoA + L-Glutamate <=> CoA + N-Acetyl-L-glutamate (R00259, EC 2.3.1.1). Catalysed by glutamate N-acetyltransferase / amino-acid N-acetyltransferase: argJ (AU14_08830); amino-acid N-acetyltransferase: AU14_08305.
2) N-Acetyl-L-glutamate => N-Acetyl-L-glutamate 5-phosphate. ATP + N-Acetyl-L-glutamate <=> ADP + N-Acetyl-L-glutamate 5-phosphate (R02649, EC 2.7.2.8). Catalysed by acetylglutamate kinase: AU14_08290.
3) N-Acetyl-L-glutamate 5-phosphate => N-Acetyl-L-glutamate 5-semialdehyde. N-Acetyl-L-glutamate 5-semialdehyde + Orthophosphate + NADP+ <=> N-Acetyl-L-glutamate 5-phosphate + NADPH + H+ (R03443, EC 1.2.1.38). Catalysed by N-acetyl-gamma-glutamyl-phosphate reductase: argC (AU14_12000).
4) N-Acetyl-L-glutamate 5-semialdehyde => N-Acetylornithine. Reaction R02283. No gene is listed for this step.
5) N-Acetylornithine => L-Ornithine. N-Acetylornithine + L-Glutamate <=> L-Ornithine + N-Acetyl-L-glutamate (R02282, EC 2.3.1.35). Catalysed by glutamate N-acetyltransferase / amino-acid N-acetyltransferase: argJ.

Threonine biosynthesis, aspartate => homoserine => threonine (module M00018, partly present):
1) L-Aspartate => 4-Phospho-L-aspartate. Reaction R00480 (AU14_07425, AU14_16935), as in step 1 of module M00016.
2) 4-Phospho-L-aspartate => L-Aspartate 4-semialdehyde. Reaction R02291 (AU14_01435), as in step 2 of module M00016.
3) L-Aspartate 4-semialdehyde => L-Homoserine. Reaction R01773 or R01775. No gene is listed for this step.
4) L-Homoserine => O-Phospho-L-homoserine. ATP + L-Homoserine <=> ADP + O-Phospho-L-homoserine (R01771, EC 2.7.1.39). Catalysed by phosphoserine / homoserine phosphotransferase: thrH.
5) O-Phospho-L-homoserine => L-Threonine. O-Phospho-L-homoserine + H2O <=> L-Threonine + Orthophosphate (R01466, EC 4.2.3.1). Catalysed by threonine synthase: AU14_09485.

Isoleucine biosynthesis, pyruvate => 2-oxobutanoate (module M00535, partly present):
1) Pyruvate => (R)-2-Methylmalate. Reaction R07399. No gene is listed for this step.
2) (R)-2-Methylmalate => 2-Methylmaleate. (R)-2-Methylmalate <=> 2-Methylmaleate + H2O (R03896, EC 4.2.1.35). Catalysed by 3-isopropylmalate/(R)-2-methylmalate dehydratase large subunit: AU14_01420; 3-isopropylmalate/(R)-2-methylmalate dehydratase small subunit: AU14_01425.
3) 2-Methylmaleate => D-erythro-3-Methylmalate. 2-Methylmaleate + H2O <=> D-erythro-3-Methylmalate (R03898, EC 4.2.1.35). Catalysed by 3-isopropylmalate/(R)-2-methylmalate dehydratase large subunit: AU14_01420; 3-isopropylmalate/(R)-2-methylmalate dehydratase small subunit: AU14_01425.
4) D-erythro-3-Methylmalate => 2-Oxobutanoate. 2-Oxobutanoate + CO2 + NADH + H+ <=> D-erythro-3-Methylmalate + NAD+ (R00994, EC 1.1.1.85). Catalysed by 3-isopropylmalate dehydrogenase: AU14_01430.

Isoleucine biosynthesis, threonine => 2-oxobutanoate => isoleucine (module M00570, partly present):
1) L-Threonine => 2-Oxobutanoate. L-Threonine <=> 2-Oxobutanoate + Ammonia (R00996, EC 4.3.1.19). Catalysed by threonine dehydratase: AU14_18645.
2) 2-Oxobutanoate => (S)-2-Aceto-2-hydroxybutanoate. Pyruvate + 2-Oxobutanoate <=> (S)-2-Aceto-2-hydroxybutanoate + CO2 (R08648, EC 2.2.1.6). Catalysed by acetolactate synthase I/II/III large subunit: AU14_04090, AU14_10450, AU14_14210, AU14_15945; acetolactate synthase I/III small subunit: AU14_14215; acetolactate synthase II small subunit: AU14_10445.
3) (S)-2-Aceto-2-hydroxybutanoate => (R)-3-Hydroxy-3-methyl-2-oxopentanoate. Reaction R05069. No gene is listed for this step.
4) (R)-3-Hydroxy-3-methyl-2-oxopentanoate => (R)-2,3-Dihydroxy-3-methylpentanoate. Reaction R05068. No gene is listed for this step.
5) (R)-2,3-Dihydroxy-3-methylpentanoate => (S)-3-Methyl-2-oxopentanoic acid. Reaction R05070. No gene is listed for this step.
6) (S)-3-Methyl-2-oxopentanoic acid <=> L-Isoleucine. L-Isoleucine + 2-Oxoglutarate <=> (S)-3-Methyl-2-oxopentanoic acid + L-Glutamate (R02199, EC 2.6.1.42). Catalysed by branched-chain amino acid aminotransferase: AU14_13675.

Further reactions:
- Pyruvate => (S)-2-Acetolactate. (S)-2-Acetolactate + CO2 <=> 2 Pyruvate (R00226, EC 2.2.1.6). Catalysed by acetolactate synthase I/II/III large subunit: AU14_04090, AU14_10450, AU14_14210, AU14_15945; acetolactate synthase I/III small subunit: AU14_14215; acetolactate synthase II small subunit: AU14_10445.
- 3-Methyl-2-oxobutanoic acid <=> L-Valine. L-Valine + 2-Oxoglutarate <=> 3-Methyl-2-oxobutanoic acid + L-Glutamate (R01214, EC 2.6.1.42). Catalysed by branched-chain amino acid aminotransferase: AU14_13675.
- Phosphoenolpyruvate + D-Erythrose 4-phosphate => 2-Dehydro-3-deoxy-D-arabino-heptonate 7-phosphate. Phosphoenolpyruvate + D-Erythrose 4-phosphate + H2O <=> 2-Dehydro-3-deoxy-D-arabino-heptonate 7-phosphate + Orthophosphate (R01826, EC 2.5.1.54). Catalysed by 3-deoxy-7-phosphoheptulonate synthase: AU14_01525, AU14_08585.
- 3-Dehydroquinate => 3-Dehydroshikimate. 3-Dehydroquinate <=> 3-Dehydroshikimate + H2O (R03084, EC 4.2.1.10). Catalysed by 3-dehydroquinate dehydratase II: AU14_18605.
- 3-Dehydroshikimate => Shikimate. Shikimate + NADP+ <=> 3-Dehydroshikimate + NADPH + H+ (R02413, EC 1.1.1.25). Catalysed by shikimate dehydrogenase: aroE (AU14_06905).
- Shikimate => Shikimate 3-phosphate. ATP + Shikimate <=> ADP + Shikimate 3-phosphate (R02412, EC 2.7.1.71). Catalysed by shikimate kinase: AU14_05935, aroK (AU14_13945).
- D-Glyceraldehyde 3-phosphate <=> 3-Phospho-D-glyceroyl phosphate. D-Glyceraldehyde 3-phosphate + Orthophosphate + NAD+ <=> 3-Phospho-D-glyceroyl phosphate + NADH + H+ (R01061, EC 1.2.1.12). Catalysed by glyceraldehyde 3-phosphate dehydrogenase (phosphorylating): gapA (AU14_14375).
- 3-Phospho-D-glyceroyl phosphate <=> 3-Phospho-D-glycerate. ATP + 3-Phospho-D-glycerate <=> ADP + 3-Phospho-D-glyceroyl phosphate (R01512, EC 2.7.2.3). Catalysed by phosphoglycerate kinase: AU14_04980.
- L-Methionine => S-Adenosyl-L-methionine. Orthophosphate + Diphosphate + S-Adenosyl-L-methionine <=> ATP + L-Methionine + H2O (R00177, EC 2.5.1.6). Catalysed by S-adenosylmethionine synthetase: AU14_04960.
- Chorismate => Anthranilate. Chorismate + Ammonia <=> Anthranilate + Pyruvate + H2O (R00985, EC 4.1.3.27). Catalysed by anthranilate synthase component I: AU14_08430.
- Chorismate => Anthranilate. Chorismate + L-Glutamine <=> Anthranilate + Pyruvate + L-Glutamate (R00986, EC 4.1.3.27). Catalysed by anthranilate synthase component I: AU14_08430.
- Anthranilate => N-(5-Phospho-D-ribosyl)anthranilate. N-(5-Phospho-D-ribosyl)anthranilate + Diphosphate <=> Anthranilate + 5-Phospho-alpha-D-ribose 1-diphosphate (R01073, EC 2.4.2.18). Catalysed by anthranilate phosphoribosyltransferase: trpD (AU14_08420).
- 1-(2-Carboxyphenylamino)-1-deoxy-D-ribulose 5-phosphate => Indoleglycerol phosphate. 1-(2-Carboxyphenylamino)-1-deoxy-D-ribulose 5-phosphate <=> Indoleglycerol phosphate + CO2 + H2O (R03508, EC 4.1.1.48). Catalysed by indole-3-glycerol phosphate synthase: trpC (AU14_08415).
- Indoleglycerol phosphate => L-Tryptophan. L-Serine + Indoleglycerol phosphate <=> L-Tryptophan + D-Glyceraldehyde 3-phosphate + H2O (R02722, EC 4.2.1.20). Catalysed by tryptophan synthase alpha chain: trpA (AU14_01460); tryptophan synthase beta chain: AU14_01455.
- Carbamoyl phosphate + L-Ornithine => L-Citrulline. Carbamoyl phosphate + L-Ornithine <=> Orthophosphate + L-Citrulline (R01398, EC 2.1.3.3). Catalysed by ornithine carbamoyltransferase: AU14_09415.
- D-Ribulose 5-phosphate <=> D-Ribose 5-phosphate. D-Ribose 5-phosphate <=> D-Ribulose 5-phosphate (R01056, EC 5.3.1.6). Catalysed by ribose 5-phosphate isomerase A: AU14_18640.
- D-Fructose 6-phosphate <=> D-Fructose 1,6-bisphosphate. ATP + D-Fructose 6-phosphate <=> ADP + D-Fructose 1,6-bisphosphate (R00756, EC 2.7.1.11). Catalysed by ATP-dependent phosphofructokinase / diphosphate-dependent phosphofructokinase: AU14_09020.
- D-Fructose 1,6-bisphosphate <=> D-Glyceraldehyde 3-phosphate. D-Fructose 1,6-bisphosphate <=> Glycerone phosphate + D-Glyceraldehyde 3-phosphate (R01068, EC 4.1.2.13). Catalysed by fructose-bisphosphate aldolase, class I: AU14_03425.
- (S)-1-Pyrroline-5-carboxylate => L-Proline. L-Proline + NADP+ <=> (S)-1-Pyrroline-5-carboxylate + NADPH + H+ (R01251, EC 1.5.1.2). Catalysed by pyrroline-5-carboxylate reductase: AU14_11705.
- Chorismate <=> Prephenate (R01715, EC 5.4.99.5). Catalysed by chorismate mutase / prephenate dehydratase: AU14_03605.
- Prephenate => Phenylpyruvate. Prephenate <=> Phenylpyruvate + H2O + CO2 (R01373, EC 4.2.1.51). Catalysed by chorismate mutase / prephenate dehydratase: AU14_03605.
- Phenylpyruvate => L-Phenylalanine. L-Phenylalanine + 2-Oxoglutarate <=> Phenylpyruvate + L-Glutamate (R00694, EC 2.6.1.9). Catalysed by histidinol-phosphate aminotransferase: AU14_12400.
- 3-(4-Hydroxyphenyl)pyruvate => L-Tyrosine. L-Tyrosine + 2-Oxoglutarate <=> 3-(4-Hydroxyphenyl)pyruvate + L-Glutamate (R00734, EC 2.6.1.9). Catalysed by histidinol-phosphate aminotransferase: AU14_12400.
- Citrate <=> Isocitrate (R01324, EC 4.2.1.3). Catalysed by aconitate hydratase: AU14_07775.
- L-Arogenate => L-Phenylalanine. L-Arogenate <=> L-Phenylalanine + H2O + CO2 (R00691, EC 4.2.1.51). Catalysed by chorismate mutase / prephenate dehydratase: AU14_03605.
- D-Ribose 5-phosphate => 5-Phospho-alpha-D-ribose 1-diphosphate. ATP + D-Ribose 5-phosphate <=> AMP + 5-Phospho-alpha-D-ribose 1-diphosphate (R01049, EC 2.7.6.1). Catalysed by ribose-phosphate pyrophosphokinase: AU14_09200.
- alpha-Isopropylmalate => (2R,3S)-3-Isopropylmalate. (2R,3S)-3-Isopropylmalate <=> alpha-Isopropylmalate (R10170, EC 4.2.1.33). Catalysed by 3-isopropylmalate/(R)-2-methylmalate dehydratase large subunit: AU14_01420; 3-isopropylmalate/(R)-2-methylmalate dehydratase small subunit: AU14_01425.
- (2R,3S)-3-Isopropylmalate => 4-Methyl-2-oxopentanoate. (2R,3S)-3-Isopropylmalate + NAD+ <=> 4-Methyl-2-oxopentanoate + CO2 + NADH + H+ (R10052, EC 1.1.1.85). Catalysed by 3-isopropylmalate dehydrogenase: AU14_01430.
- L-Glutamine => L-Glutamate. 2 L-Glutamate + NADP+ <=> L-Glutamine + 2-Oxoglutarate + NADPH + H+ (R00114, EC 1.4.1.13). Catalysed by glutamate synthase (NADPH) small chain: AU14_13965.
- Glycine <=> L-Serine. 5,10-Methylenetetrahydrofolate + Glycine + H2O <=> Tetrahydrofolate + L-Serine (R00945, EC 2.1.2.1). Catalysed by glycine hydroxymethyltransferase: glyA (AU14_13990).
- L-Serine => Pyruvate. L-Serine <=> Pyruvate + Ammonia (R00220, EC 4.3.1.17, 4.3.1.19). Catalysed by L-serine dehydratase: AU14_14780; threonine dehydratase: AU14_18645.
- 2-Oxoglutarate <=> L-Glutamate. L-Alanine + 2-Oxoglutarate <=> Pyruvate + L-Glutamate (R00258, EC 2.6.1.2). Catalysed by alanine-synthesizing transaminase: AU14_00445.
- (S)-1-Pyrroline-5-carboxylate => L-Proline. L-Proline + NAD+ <=> (S)-1-Pyrroline-5-carboxylate + NADH + H+ (R01248, EC 1.5.1.2). Catalysed by pyrroline-5-carboxylate reductase: AU14_11705.
- O-Phospho-L-serine => L-Cysteine. O-Phospho-L-serine + Hydrogen sulfide <=> L-Cysteine + Orthophosphate (R07274, EC 2.5.1.47). Catalysed by cysteine synthase: AU14_07700.
- O-Acetyl-L-serine => S-Sulfo-L-cysteine. O-Acetyl-L-serine + Thiosulfate <=> S-Sulfo-L-cysteine + Acetate (R03132, EC 2.5.1.144). Catalysed by S-sulfo-L-cysteine synthase (O-acetyl-L-serine-dependent): AU14_09605.
- L-Histidinol => L-Histidine. L-Histidinol + 2 NAD+ + H2O <=> L-Histidine + 2 NADH + 2 H+ (R01158, EC 1.1.1.23). Catalysed by histidinol dehydrogenase: AU14_12395.
- L-Leucine <=> 4-Methyl-2-oxopentanoate. L-Leucine + 2-Oxoglutarate <=> 4-Methyl-2-oxopentanoate + L-Glutamate (R01090, EC 2.6.1.42). Catalysed by branched-chain amino acid aminotransferase: AU14_13675.

Modules complete in this genome:
- Serine biosynthesis, glycerate-3P => serine (M00020)
- Cysteine biosynthesis, serine => cysteine (M00021)
- PRPP biosynthesis, ribose-5P => PRPP (M00005)
